fatty acid biosynthesis initiation I in Eggerthella lenta DSM 2243
Subsystem of Generated by homology with MetaCyc database (JunGeng/Microbiota-D3), a genome-scale metabolic model of Eggerthella lenta DSM 2243. It holds 3 reactions and 3 genes.

reaction | equation | compartment | EC | gene rule | PMID
acetyl-CoA carboxyltransferase;acetyl-CoA carboxylase;acetyl-CoA carboxytransferase;acetyl/propionyl-coa carboxylase alpha chain;Biotin carboxylase;acetyl CoA carboxytransferase | acetyl-CoA + a [BCCP dimer]-N6-carboxybiotinyl-L-lysine → malonyl-CoA + a [BCCP dimer]-N6-biotinyl-L-lysine | system | 2.1.3.15 | WP_009304151.1 | -
malonyl CoA-acyl carrier protein transacylase;[acyl-carrier-protein] S-malonyltransferase;[acp] S-malonyltransferase;malonyl-CoA:ACP transacylase;[acyl-carrier protein] S-malonyltransferase;malonyl CoA-acyl carrier protein transacylase, mitochondrial;malonyl-CoA:[acyl-carrier protein] S-malonyltransferase | Acyl carrier protein + malonyl-CoA → CoA + Malonyl-acyl-carrierprotein- | system | 2.3.1.86, 2.3.1.85, 2.3.1.39 | LUA64_RS09590 | -
acetoacyl-[acp] synthase;beta-ketoacyl-ACP synthase;beta-ketoacyl-[acp] synthase;beta-ketoacyl-[acyl-carrier-protein] synthase | acetyl-CoA + Malonyl-acyl-carrierprotein- + H+ → Acetoacetyl-ACP + CO2 + CoA | system | 2.3.1.180 | LUA64_RS13325 | -

Genes: WP_009304151.1, LUA64_RS09590, LUA64_RS13325